Transport, Outer Membrane Porin in Achromobacter xylosoxidans
Subsystem of Achromobacter xylosoxidans GCA_028745525.1 (cristalzucsd/Achromobacter_xylosoxidans), a genome-scale metabolic model of Achromobacter xylosoxidans. It holds 92 reactions and 38 genes.
The model file names no subsystems; reactions are grouped by the subsystem or pathway that their identifiers have in BiGG, VMH, KEGG or MetaCyc, so a group may be only a fragment of its pathway.

1. Acetate transport via diffusion (extracellular to periplasm)
   Acetate [extracellular] ⇌ Acetate [periplasm]
   Genes: G_MDD7989365__46__1 [MDD7989365.1]

2. L-glutamate transport via diffusion (extracellular to periplasm)
   L-Glutamate [extracellular] ⇌ L-Glutamate [periplasm]

3. Glycine transport via diffusion (extracellular to periplasm)
   Glycine [extracellular] ⇌ Glycine [periplasm]

4. Glycerol transport via diffusion (extracellular to periplasm)
   Glycerol [extracellular] ⇌ Glycerol [periplasm]

5. Proton transport via diffusion (extracellular to periplasm)
   H+ [extracellular] ⇌ H+ [periplasm]

6. H2O transport via diffusion (extracellular to periplasm)
   H2O [extracellular] ⇌ H2O [periplasm]

7. D-galactonate transport via diffusion (extracellular to periplasm)
   D-Galactonate [extracellular] ⇌ D-Galactonate [periplasm]
   Genes: G_MDD7990550__46__1 [MDD7990550.1] or G_MDD7988083__46__1 [MDD7988083.1] or G_MDD7990027__46__1 [MDD7990027.1] or G_MDD7989621__46__1 [MDD7989621.1]

8. D-glucosamine transport via diffusion (extracellular to periplasm)
   D-Glucosamine [extracellular] ⇌ D-Glucosamine [periplasm]

9. Gamma-butyrobetaine transport via diffusion (extracellular to periplasm)
   Gamma-butyrobetaine [extracellular] ⇌ Gamma-butyrobetaine [periplasm]
   Genes: G_MDD7989418__46__1 [MDD7989418.1]

10. L-lactate transport via diffusion (extracellular to periplasm)
   L-Lactate [extracellular] ⇌ L-Lactate [periplasm]

11. L-histidine transport via diffusion (extracellular to periplasm)
   L-Histidine [extracellular] ⇌ L-Histidine [periplasm]
   Genes: G_MDD7990138__46__1 [MDD7990138.1]

12. Hexanoate transport via diffusion (extracellular to periplasm)
   Hexanoate (n-C6:0) [extracellular] ⇌ Hexanoate (n-C6:0) [periplasm]

13. Hypoxanthine transport via diffusion (extracellular to periplasm)
   Hypoxanthine [extracellular] ⇌ Hypoxanthine [periplasm]

14. L-isoleucine transport via diffusion (extracellular to periplasm)
   L-Isoleucine [extracellular] ⇌ L-Isoleucine [periplasm]

15. Inositol transport via diffusion (extracellular to periplasm)
   Myo-Inositol [extracellular] ⇌ Myo-Inositol [periplasm]
   Genes: G_MDD7990142__46__1 [MDD7990142.1]

16. Potassium transport via diffusion (extracellular to periplasm)
   Potassium [extracellular] ⇌ Potassium [periplasm]

17. D-gluconate transport via diffusion (extracellular to periplasm)
   D-Gluconate [extracellular] ⇌ D-Gluconate [periplasm]

18. L-glutamine transport via diffusion (extracellular to periplasm)
   L-Glutamine [extracellular] ⇌ L-Glutamine [periplasm]

19. Oxygen transport via diffusion (extracellular to periplasm)
   O2 [extracellular] ⇌ O2 [periplasm]

20. L-aspartate transport via diffusion (extracellular to periplasm)
   L-Aspartate [extracellular] ⇌ L-Aspartate [periplasm]

21. L-phenylalanine transport via diffusion (extracellular to periplasm)
   L-Phenylalanine [extracellular] ⇌ L-Phenylalanine [periplasm]

22. Phosphate transport via diffusion (extracellular to periplasm)
   Phosphate [extracellular] ⇌ Phosphate [periplasm]

23. L-lysine transport via diffusion (extracellular to periplasm)
   L-Lysine [extracellular] ⇌ L-Lysine [periplasm]

24. D-fructose transport via diffusion (extracellular to periplasm)
   D-Fructose [extracellular] ⇌ D-Fructose [periplasm]

25. Fumarate transport via diffusion (extracellular to periplasm)
   Fumarate [extracellular] ⇌ Fumarate [periplasm]

26. Iron (II) transport via diffusion (extracellular to periplasm)
   Fe2+ [extracellular] ⇌ Fe2+ [periplasm]
   Genes: G_MDD7991004__46__1 [MDD7991004.1] or G_MDD7988246__46__1 [MDD7988246.1]

27. Nitrite transport via diffusion (extracellular to periplasm)
   Nitrite [extracellular] ⇌ Nitrite [periplasm]
   Genes: G_MDD7989298__46__1 [MDD7989298.1] or G_MDD7989297__46__1 [MDD7989297.1]

28. Pantothenate transport via diffusion (extracellular to periplasm)
   (R)-Pantothenate [extracellular] ⇌ (R)-Pantothenate [periplasm]

29. Urea transport via diffusion (extracellular to periplasm)
   Urea [extracellular] ⇌ Urea [periplasm]

30. L-valine transport via diffusion (extracellular to periplasm)
   L-Valine [extracellular] ⇌ L-Valine [periplasm]

31. Phosphonate transport via diffusion (extracellular to periplasm)
   Phosphonate [extracellular] ⇌ Phosphonate [periplasm]
   Genes: G_MDD7991404__46__1 [MDD7991404.1]

32. L-serine transport via diffusion (extracellular to periplasm)
   L-Serine [extracellular] ⇌ L-Serine [periplasm]

33. Nitric oxide transport via diffusion (extracellular to periplasm)
   Nitric oxide [extracellular] ⇌ Nitric oxide [periplasm]

34. Nitrious oxide transport via diffusion (extracellular to periplasm)
   Nitrous oxide [extracellular] ⇌ Nitrous oxide [periplasm]

35. Phenethylamine transport via diffusion (extracellular to periplasm)
   Phenethylamine [extracellular] ⇌ Phenethylamine [periplasm]

36. Sulfite transport via diffusion (extracellular to periplasm)
   Sulfite [extracellular] ⇌ Sulfite [periplasm]
   Genes: G_MDD7991113__46__1 [MDD7991113.1]

37. Sulfate transport via diffusion (extracellular to periplasm)
   Sulfate [extracellular] ⇌ Sulfate [periplasm]

38. Succinate transport via diffusion (extracellular to periplasm)
   Succinate [extracellular] ⇌ Succinate [periplasm]

39. Citrate transport via diffusion (extracellular to periplasm)
   Citrate [extracellular] ⇌ Citrate [periplasm]
   Genes: G_MDD7992630__46__1 [MDD7992630.1]

40. L-methionine transport via diffusion (extracellular to periplasm)
   L-Methionine [extracellular] ⇌ L-Methionine [periplasm]

41. Molybdate transport via diffusion (extracellular to periplasm)
   Molybdate [extracellular] ⇌ Molybdate [periplasm]
   Genes: G_MDD7992403__46__1 [MDD7992403.1]

42. Nickel transport via diffusion (extracellular to periplasm)
   Nickel [extracellular] ⇌ Nickel [periplasm]

43. Nicotinic acid transport via diffusion (extracellular to periplasm)
   Nicotinate [extracellular] ⇌ Nicotinate [periplasm]

44. Ammonia transport via diffusion (extracellular to periplasm)
   Ammonium [extracellular] ⇌ Ammonium [periplasm]

45. Hydrogen peroxide transport via diffusion (external)
   Hydrogen peroxide [extracellular] ⇌ Hydrogen peroxide [periplasm]

46. L-alanine transport via diffusion (extracellular to periplasm)
   L-Alanine [extracellular] ⇌ L-Alanine [periplasm]

47. L-ascorbate transport via diffusion (extracellular to periplasm)
   L-Ascorbate [extracellular] ⇌ L-Ascorbate [periplasm]

48. Butyrate transport via diffusion (extracellular to periplasm)
   Butyrate (n-C4:0) [extracellular] ⇌ Butyrate (n-C4:0) [periplasm]

49. Iron (III) transport via diffusion (extracellular to periplasm)
   Iron (Fe3+) [extracellular] ⇌ Iron (Fe3+) [periplasm]

50. Magnesium (Mg+2) transport via diffusion (extracellular to periplasm)
   Magnesium [extracellular] ⇌ Magnesium [periplasm]
   Genes: G_MDD7989325__46__1 [MDD7989325.1]

51. Zinc (Zn+2) transport via diffusion (extracellular to periplasm)
   Zinc [extracellular] ⇌ Zinc [periplasm]

52. Cadmium (Cd+2) transport via diffusion (extracellular to periplasm)
   Cadmium [extracellular] ⇌ Cadmium [periplasm]
   Genes: G_MDD7990572__46__1 [MDD7990572.1]

53. CO2 transport via diffusion (extracellular to periplasm)
   CO2 [extracellular] ⇌ CO2 [periplasm]

54. Cobalt (Co+2) transport via diffusion (extracellular to periplasm)
   Co2+ [extracellular] ⇌ Co2+ [periplasm]

55. Cytosine transport via diffusion (extracellular to periplasm)
   Cytosine [extracellular] ⇌ Cytosine [periplasm]

56. Xanthosine transport via diffusion (extracellular to periplasm)
   Xanthosine [extracellular] ⇌ Xanthosine [periplasm]
   Genes: G_MDD7991765__46__1 [MDD7991765.1]

57. L-cysteine transport via diffusion (extracellular to periplasm)
   L-Cysteine [extracellular] ⇌ L-Cysteine [periplasm]

58. H2s transport via diffusion (extracellular to periplasm)
   Hydrogen sulfide [extracellular] ⇌ Hydrogen sulfide [periplasm]

59. CMP transport via diffusion (extracellular to periplasm)
   CMP [extracellular] ⇌ CMP [periplasm]
   Genes: G_MDD7990964__46__1 [MDD7990964.1] or G_MDD7989274__46__1 [MDD7989274.1] or G_MDD7990530__46__1 [MDD7990530.1] or G_MDD7992530__46__1 [MDD7992530.1]

60. Copper (Cu+2) transport via diffusion (extracellular to periplasm)
   Copper [extracellular] ⇌ Copper [periplasm]

61. Chloride (Cl-1) transport via diffusion (extracellular to periplasm)
   Chloride [extracellular] ⇌ Chloride [periplasm]

62. Manganese (Mn+2) transport via diffusion (extracellular to periplasm)
   Manganese [extracellular] ⇌ Manganese [periplasm]

63. O-Acetyl-L-serine transport via diffusion (extracellular to periplasm)
   O-Acetyl-L-serine [extracellular] ⇌ O-Acetyl-L-serine [periplasm]
   Genes: G_MDD7988257__46__1 [MDD7988257.1] or G_MDD7991849__46__1 [MDD7991849.1]

64. Malate transport via diffusion (extracellular to periplasm)
   L-Malate [extracellular] ⇌ L-Malate [periplasm]

65. Thiamine transport via diffusion (extracellular to periplasm)
   Thiamin [extracellular] ⇌ Thiamin [periplasm]

66. L-proline transport via diffusion (extracellular to periplasm)
   L-Proline [extracellular] ⇌ L-Proline [periplasm]

67. L-asparagine transport via diffusion (extracellular to periplasm)
   L-Asparagine [extracellular] ⇌ L-Asparagine [periplasm]

68. Calcium (Ca+2) transport via diffusion (extracellular to periplasm), EC 3.6.3.8
   Calcium [extracellular] ⇌ Calcium [periplasm]

69. D-Malate transport via diffusion (extracellular to periplasm)
   D-Malate [extracellular] ⇌ D-Malate [periplasm]

70. Methanol transport via diffusion (extracellular to periplasm)
   Methanol [extracellular] ⇌ Methanol [periplasm]

71. Biotin transport via diffusion (extracellular to periplasm)
   Biotin [extracellular] ⇌ Biotin [periplasm]
   Genes: G_MDD7991586__46__1 [MDD7991586.1]

72. Pyridoxal transport via diffusion (extracellular)
   Pyridoxal [extracellular] ⇌ Pyridoxal [periplasm]

73. Nitrate transport via diffusion (extracellular to periplasm)
   Nitrate [extracellular] ⇌ Nitrate [periplasm]

74. Allantoin transport via diffusion (extracellular to periplasm)
   Allantoin [extracellular] ⇌ Allantoin [periplasm]

75. Ornithine transport via diffusion (extracellular to periplasm)
   Ornithine [extracellular] ⇌ Ornithine [periplasm]

76. (S)-Propane-1,2-diol transport via diffusion (extracellular to periplasm)
   (S)-Propane-1,2-diol [extracellular] ⇌ (S)-Propane-1,2-diol [periplasm]

77. Alpha-ketoglutarate transport via diffusion (extracellular to periplasm)
   2-Oxoglutarate [extracellular] ⇌ 2-Oxoglutarate [periplasm]

78. Propionate transport via diffusion
   Propionate (n-C3:0) [extracellular] ⇌ Propionate (n-C3:0) [periplasm]

79. L-threonine transport via diffusion (extracellular to periplasm)
   L-Threonine [extracellular] ⇌ L-Threonine [periplasm]

80. Acetoacetate transport via diffusion (extracellular to periplasm)
   Acetoacetate [extracellular] ⇌ Acetoacetate [periplasm]

81. Pyruvate transport via diffusion (extracellular to periplasm)
   Pyruvate [extracellular] ⇌ Pyruvate [periplasm]

82. L-arabinose transport via diffusion (extracellular to periplasm)
   L-Arabinose [extracellular] ⇌ L-Arabinose [periplasm]
   Genes: G_MDD7990771__46__1 [MDD7990771.1]

83. Quinate transport via diffusion (extracellular to periplasm)
   Quinate [extracellular] ⇌ Quinate [periplasm]
   Genes: G_MDD7992959__46__1 [MDD7992959.1]

84. D-methionine transport via diffusion (extracellular to periplasm)
   D-Methionine [extracellular] ⇌ D-Methionine [periplasm]
   Genes: G_MDD7992895__46__1 [MDD7992895.1] or G_MDD7993258__46__1 [MDD7993258.1]

85. Adenine transport via diffusion (extracellular to periplasm)
   Adenine [extracellular] ⇌ Adenine [periplasm]
   Genes: G_MDD7991658__46__1 [MDD7991658.1]

86. Meso-2,6-Diaminoheptanedioate transport via diffusion (extracellular to periplasm)
   Meso-2,6-Diaminoheptanedioate [extracellular] ⇌ Meso-2,6-Diaminoheptanedioate [periplasm]
   Genes: G_MDD7992586__46__1 [MDD7992586.1]

87. L-galactonate transport via diffusion (extracellular to periplasm)
   L-Galactonate [extracellular] ⇌ L-Galactonate [periplasm]
   Genes: G_MDD7991501__46__1 [MDD7991501.1]

88. Sodium transport via diffusion (extracellular to periplasm)
   Sodium [extracellular] ⇌ Sodium [periplasm]
   Genes: G_MDD7993513__46__1 [MDD7993513.1]

89. Tungstate transport via diffusion (extracellular to periplasm)
   Tungstate [extracellular] ⇌ Tungstate [periplasm]
   Genes: G_MDD7989148__46__1 [MDD7989148.1]

90. Tetracycline transport via diffusion (extracellular to periplasm)
   Tetracycline [extracellular] ⇌ Tetracycline [periplasm]
   Genes: G_MDD7990366__46__1 [MDD7990366.1]

91. Superoxide anion transport via diffusion (extracellular to periplasm)
   Superoxide anion [extracellular] ⇌ Superoxide anion [periplasm]
   Genes: G_MDD7990248__46__1 [MDD7990248.1]

92. D-tartrate transport via diffusion (extracellular to periplasm)
   D-tartrate [extracellular] ⇌ D-tartrate [periplasm]
   Genes: G_MDD7990006__46__1 [MDD7990006.1]

Genes: G_MDD7989365__46__1, G_MDD7990550__46__1, G_MDD7988083__46__1, G_MDD7990027__46__1, G_MDD7989621__46__1, G_MDD7989418__46__1, G_MDD7990138__46__1, G_MDD7990142__46__1, G_MDD7991004__46__1, G_MDD7988246__46__1, G_MDD7989298__46__1, G_MDD7989297__46__1, G_MDD7991404__46__1, G_MDD7991113__46__1, G_MDD7992630__46__1, G_MDD7992403__46__1, G_MDD7989325__46__1, G_MDD7990572__46__1, G_MDD7991765__46__1, G_MDD7990964__46__1, G_MDD7989274__46__1, G_MDD7990530__46__1, G_MDD7992530__46__1, G_MDD7988257__46__1, G_MDD7991849__46__1, G_MDD7991586__46__1, G_MDD7990771__46__1, G_MDD7992959__46__1, G_MDD7992895__46__1, G_MDD7993258__46__1, G_MDD7991658__46__1, G_MDD7992586__46__1, G_MDD7991501__46__1, G_MDD7993513__46__1, G_MDD7989148__46__1, G_MDD7990366__46__1, G_MDD7990248__46__1, G_MDD7990006__46__1